iNV706 (SophiaSantos/DesignOptimizationMicrobialCommunities): genome-scale metabolic model of an organism or community that the file does not name
File iNV706.xml in the GitHub repository SophiaSantos/DesignOptimizationMicrobialCommunities.

The model has 701 reactions, 636 metabolites and 0 genes. Metabolites by compartment: cytosol 525, extra Cellular 111.
The model file names no subsystems; reactions are grouped by the subsystem or pathway that their identifiers have in BiGG, VMH, KEGG or MetaCyc, so a group may be only a fragment of its pathway.

Subsystems (reactions, genes):
- Reactions with no subsystem: 194, 0
- Transport: 84, 0
- Exchange and demand reactions: 69, 0
- Nucleotide Salvage Pathway: 48, 0
- Cofactor and Prosthetic Group Biosynthesis: 34, 0
- Alternate Carbon Metabolism: 26, 0
- Transport, extracellular: 23, 0
- Purine and Pyrimidine Biosynthesis: 19, 0
- Cell Envelope Biosynthesis: 18, 0
- tRNA charging: 18, 0
- Glycolysis / Gluconeogenesis: 14, 0
- Threonine and Lysine Metabolism: 12, 0
- Folate Metabolism: 9, 0
- Transport, Vacuolar: 8, 0
- Arginine and proline metabolism: 8, 0
- Tyrosine, Tryptophan, and Phenylalanine Metabolism: 7, 0
- Pyruvate metabolism: 7, 0
- Glycerophospholipid metabolism: 7, 0
- Pentose phosphate pathway: 7, 0
- Methionine Metabolism: 6, 0
- Valine, leucine, and isoleucine metabolism: 6, 0
- ATP-driven transport: 3, 0
- Sterol Biosynthesis: 3, 0
- Alanine and Aspartate Metabolism: 3, 0
- Nucleotide Metabolism: 3, 0
- Amino Acid Metabolism: 3, 0
- Purine synthesis: 3, 0
- Nucleotide interconversion: 3, 0
- Purine metabolism: 3, 0
- Nucleotides and nucleic acids: 2, 0
- Amino acids and related molecules: 2, 0
- Cysteine Metabolism: 2, 0
- Anaplerotic Reactions: 2, 0
- Glycerolipid metabolism: 2, 0
- Glycine and Serine Metabolism: 2, 0
- Thiamine metabolism: 2, 0
- Butanoate metabolism: 2, 0
- Methionine and cysteine metabolism: 2, 0
- Citric Acid Cycle: 1, 0
- Biomass and maintenance functions: 1, 0
- Glutamate metabolism: 1, 0
- Starch and sucrose metabolism: 1, 0
- TCA cycle: 1, 0
- Propanoate metabolism: 1, 0
- Glutamate metabolism;Nitrogen metabolism;Arginine and proline metabolism: 1, 0
- Stickland Reaction: 1, 0
- Transport, Peroxisomal: 1, 0
- Vitamins and Cofactor Biosynthesis: 1, 0
- Respiration: 1, 0
- PEP-dependent transporter: 1, 0
- Teichoic acid biosynthesis: 1, 0
- Nicotinate and nicotinamide metabolism: 1, 0
- Glutathione metabolism: 1, 0
- COA SYNTHESIS: 1, 0
- Pyrimidine metabolism: 1, 0
- NAD Metabolism: 1, 0
- Phenylalanine metabolism: 1, 0
- Nitrogen metabolism: 1, 0
- Oxidative Phosphorylation: 1, 0
- Peptidoglycan Metabolism: 1, 0
- Folate biosynthesis: 1, 0
- Histidine metabolism: 1, 0
- Glyoxylate Metabolism: 1, 0
- Tetrahydramethanopterin Biosynthesis: 1, 0
- ROS Detoxification: 1, 0
- Galactose metabolism: 1, 0
- Central Metabolism: 1, 0
- Membrane bioenergetics: 1, 0
- Cholesterol metabolism: 1, 0
- Glutamate metabolism;Nitrogen metabolism: 1, 0
- Transport, Inner Membrane: 1, 0
- Membrane Lipid Metabolism: 1, 0
- Carbohydrate Metabolism: 1, 0

Biomass reaction BIOMASS: 0.0002 Undecaprenyl diphosphate + 0.000625 pg_LPL + 0.017276 DTTP C10H13N2O14P3 + 1e-05 5,6,7,8-Tetrahydrofolate + 1e-05 Thiamine diphosphate + 0.00013 LTA_EFA + 0.017276 DATP C10H12N5O12P3 + 0.05568 CTP C9H12N3O14P3 + 0.0002 Nicotinamide adenine dinucleotide + 0.01378 WTA_EFA + 0.061248 UTP C9H11N2O15P3 + 0.0002 coa + 1e-06 Pyridoxal 5'-phosphate + 0.013574 DGTP C10H12N5O13P3 + 26.7683 ATP C10H12N5O13P3 + 0.013574 DCTP C9H12N3O13P3 + 0.089088 GTP C10H12N5O14P3 + 1e-05 PreZ + 0.1462 PG_EFA + 1.8e-05 clpn_LPL + 0.00243 PROT_LPL_v6_0 + 0.000164 alapg_LPL + 1e-05 Biotin + 26.6959 H2O + 0.1294 CPS_EFA => 0.3401 Diphosphate + 26.6959 H+ + 26.6959 Phosphate + 26.6959 ADP C10H12N5O10P2